One subsystem of Ruminococcus torques ATCC 27756 (Venkateshwaran-32/microbiome_butyrate_production_research-), a genome-scale metabolic model of [Ruminococcus] torques ATCC 27756: 13 reactions and 10 genes.

- Glyceraldehyde 3-phosphate + H+ + pyruvate => CO2 + 1-deoxy-D-xylulose 5-phosphate in the cytoplasm. 1-deoxy-D-xylulose 5-phosphate synthase (EC 4.1.3.37), encoded by 411460.6.peg.29 or 411460.6.peg.83.
- 1-deoxy-D-xylulose 5-phosphate + H+ + NADPH <=> 2-C-methyl-D-erythritol 4-phosphate + NADP+ in the cytoplasm. 1-deoxy-D-xylulose reductoisomerase, reversible (EC 1.1.1.267), encoded by 411460.6.peg.1225.
- 2-C-methyl-D-erythritol 4-phosphate + CTP + H+ => 4-(cytidine 5-diphospho)-2-C-methyl-D-erythritol + Diphosphate in the cytoplasm. 2-C-methyl-D-erythritol 4-phosphate cytidylyltransferase (EC 2.7.7.60), encoded by 411460.6.peg.1992.
- 4-(cytidine 5-diphospho)-2-C-methyl-D-erythritol + ATP => 2-phospho-4-(cytidine 5-diphospho)-2-C-methyl-D-erythritol + ADP + H+ in the cytoplasm. 4-(cytidine 5-diphospho)-2-C-methyl-D-erythritol kinase (EC 2.7.1.148), encoded by 411460.6.peg.4.
- 2-phospho-4-(cytidine 5-diphospho)-2-C-methyl-D-erythritol => 2-C-methyl-D-erythritol 2,4-cyclodiphosphate + CMP in the cytoplasm. 2-C-methyl-D-erythritol 2,4-cyclodiphosphate synthase (EC 4.6.1.12), encoded by 411460.6.peg.842.
- 2-C-methyl-D-erythritol 2,4-cyclodiphosphate + NADH => 1-hydroxy-2-methyl-2-(E)-butenyl 4-diphosphate + H2O + NAD+ in the cytoplasm. 2C-methyl-D-erythritol 2,4 cyclodiphosphate dehydratase (EC 1.17.7.1), encoded by 411460.6.peg.796.
- 1-hydroxy-2-methyl-2-(E)-butenyl 4-diphosphate + H+ + NADH => Dimethylallyl diphosphate + H2O + NAD+ in the cytoplasm. 1-hydroxy-2-methyl-2-(E)-butenyl 4-diphosphate reductase (dmpp) (EC 1.17.1.2), encoded by 411460.6.peg.124 and 411460.6.peg.125.
- 1-hydroxy-2-methyl-2-(E)-butenyl 4-diphosphate + H+ + NADPH <=> Dimethylallyl diphosphate + H2O + NADP+ in the cytoplasm. 4-hydroxy-3-methylbut-2-enyl diphosphate reductase (NADP), reversible (EC 1.17.1.2), encoded by 411460.6.peg.124 and 411460.6.peg.125.
- 1-hydroxy-2-methyl-2-(E)-butenyl 4-diphosphate + H+ + NADH => H2O + Isopentenyl diphosphate + NAD+ in the cytoplasm. 1-hydroxy-2-methyl-2-(E)-butenyl 4-diphosphate reductase (ipdp) (EC 1.17.1.2), encoded by 411460.6.peg.124 and 411460.6.peg.125.
- 2-trans,6-trans,10-trans-geranylgeranyl diphosphate(3-) + Isopentenyl diphosphate => all-trans-Pentaprenyl diphosphate + Diphosphate in the cytoplasm. geranylgeranyltranstransferase (EC 2.5.1.81), encoded by 411460.6.peg.133.
- Isopentenyl diphosphate + all-trans-Pentaprenyl diphosphate => all-trans-Hexaprenyl diphosphate + Diphosphate in the cytoplasm. trans-pentaprenyltranstransferase (EC 2.5.1.90), encoded by 411460.6.peg.133.
- all-trans-Hexaprenyl diphosphate + Isopentenyl diphosphate => all-trans-Heptaprenyl diphosphate + Diphosphate in the cytoplasm. trans-hexaprenyltranstransferase (EC 2.5.1.30), encoded by 411460.6.peg.133.
- 1-hydroxy-2-methyl-2-(E)-butenyl 4-diphosphate + H+ + NADPH => H2O + Isopentenyl diphosphate + NADP+ in the cytoplasm. isopentenyl-diphosphateNAD(P)+ oxidoreductase (EC 1.17.1.2), encoded by 411460.6.peg.124 and 411460.6.peg.125.

Genes: 411460.6.peg.4, 411460.6.peg.124, 411460.6.peg.125, 411460.6.peg.1225, 411460.6.peg.29, 411460.6.peg.83, 411460.6.peg.133, 411460.6.peg.796, 411460.6.peg.842, 411460.6.peg.1992

Subsystem: Terpenoid backbone biosynthesis